Reactions with no subsystem in Homo sapiens (part 23 of 112)
Subsystem of Male whole body metabolic reconstruction, Harvey. (Digital-Metabolic-Twin-Centre/gpuGEM), a genome-scale metabolic model of Homo sapiens. It holds 29188 reactions and 1280 genes.

- Pancreas_CE5236 <=> Pancreas_CE2705 in the nucleus. Pancreas_RE2660N, encoded by PCBD1 or PCBD2.
- Pancreas_thbpt4acam <=> Pancreas_h2o + Pancreas_CE5236 in the nucleus. Pancreas_RE1709N, encoded by PCBD1 or PCBD2.
- Pancreas_CE5166 <=> Pancreas_cholcoar in the mitochondrion. Pancreas_RE2624M, encoded by AMACR.
- Pancreas_HC02203 <=> Pancreas_HC02207 in the cytosol. Pancreas_RE3566C, no gene assigned.
- Pancreas_cit <=> Pancreas_icit in the cytosol. Pancreas_ACONT, encoded by ACO2 or ACO1.
- 2 Pancreas_5aop => 2 Pancreas_h2o + Pancreas_h + Pancreas_ppbng in the cytosol. Pancreas_PPBNGS, encoded by ALAD or ALAD.
- Pancreas_cit => Pancreas_ac + Pancreas_oaa in the cytosol. Pancreas_CITL, encoded by CLYBL or CLYBL.
- Pancreas_h2o + Pancreas_gm1_hs => Pancreas_gal + Pancreas_gm2_hs in the compartment l. Pancreas_BGAL1l, encoded by (CTSA) and (GLB1) and (GALNS) and (NEU1) and (PSAP) or (CTSA) and (GLB1) and (GALNS) and (NEU1) and (GM2A) or (CTSA) and (GLB1) and (PSAP) or (CTSA) and (GLB1) and (GM2A).
- Pancreas_h2o + Pancreas_gm2_hs => Pancreas_acgal + Pancreas_gm3_hs in the compartment l. Pancreas_HEXA1l, encoded by HEXA and HEXB and GM2A.
- Pancreas_h2o + Pancreas_gm3_hs => Pancreas_acnam + Pancreas_galgluside_hs in the compartment l. Pancreas_NEU11l, encoded by GLB1 and NEU1 and CTSA and GALNS.
- Pancreas_gluside_hs + Pancreas_udpgal => Pancreas_h + Pancreas_udp + Pancreas_galgluside_hs in the endoplasmic reticulum. Pancreas_HMR_0765, encoded by GLT8D1 or B4GALT7 or PIGV or PIGB or POMGNT1 or B4GALT1 or UGGT2 or GALNTL5 or GALNT7 or B4GALT2 or A4GNT or B4GALT6 or PIGZ or GLT8D2 or B4GALT4 or GCNT7 or STT3A or UGGT1 or B4GALNT3 or PIGM or OGT or GBGT1 or B3GNT7 or B4GALT5 or B4GALT3 or B3GALT2 or B3GALNT2 or POGLUT1 or STT3B or B4GALNT2 or MGAT5B or B3GNT2 or B3GALT1 or FUT9 or POFUT3 or QTGAL or B3GNT4 or B3GNT5 or B3GNT8 or B3GNT3 or FUT7 or B4GALNT4 or B3GALT5 or B3GLCT or ALG1L1P or FUT4 or POFUT4 or B3GNT6 or GLT6D1 or MGAT4D or GCNT2P1 or B3GNT9 or ALG1L2.
- Pancreas_h + Pancreas_nadph + Pancreas_44mctr => Pancreas_nadp + Pancreas_44mzym in the endoplasmic reticulum. Pancreas_C14STRr, encoded by TM7SF2.
- 3 Pancreas_o2 + 3 Pancreas_h + 3 Pancreas_nadph + Pancreas_44mzym => 4 Pancreas_h2o + 3 Pancreas_nadp + Pancreas_4mzym_int1 in the endoplasmic reticulum. Pancreas_C4STMO1r, encoded by MSMO1.
- Pancreas_nadp + Pancreas_4mzym_int1 => Pancreas_h + Pancreas_nadph + Pancreas_co2 + Pancreas_4mzym_int2 in the endoplasmic reticulum. Pancreas_C3STDH1Pr, encoded by NSDHL.
- 3 Pancreas_h + Pancreas_nadp + Pancreas_4mzym_int2 <=> Pancreas_nadph + Pancreas_HC02110 in the endoplasmic reticulum. Pancreas_r1135, encoded by HSD17B7.
- 2 Pancreas_h2o + Pancreas_HC02110 => 6 Pancreas_h + Pancreas_co2 + Pancreas_zymst in the endoplasmic reticulum. Pancreas_r1146, no gene assigned.
- Pancreas_nadp + Pancreas_g6p <=> Pancreas_h + Pancreas_nadph + Pancreas_6pgl in the endoplasmic reticulum. Pancreas_G6PDH2rer, encoded by H6PD or G6PD.
- Pancreas_h2o + Pancreas_6pgl => Pancreas_h + Pancreas_6pgc in the endoplasmic reticulum. Pancreas_PGLer, encoded by H6PD.
- Pancreas_nadp + Pancreas_6pgc => Pancreas_nadph + Pancreas_co2 + Pancreas_ru5p_D in the endoplasmic reticulum. Pancreas_GNDer, encoded by PGD.
- Pancreas_h + Pancreas_nadph + Pancreas_andrstandn <=> Pancreas_andrstrn + Pancreas_nadp in the endoplasmic reticulum. Pancreas_HSD3A2r, encoded by AKR1C4.
- Pancreas_nadp + Pancreas_xol7a => Pancreas_h + Pancreas_nadph + Pancreas_xol7aone in the endoplasmic reticulum. Pancreas_HSD3B7P, encoded by HSD3B7.
- Pancreas_h + Pancreas_nadh + Pancreas_andrstndn => Pancreas_nad + Pancreas_tststerone in the endoplasmic reticulum. Pancreas_HSD17B2r, encoded by HSD17B2.
- Pancreas_nad + Pancreas_dhea => Pancreas_h + Pancreas_nadh + Pancreas_andrstndn in the endoplasmic reticulum. Pancreas_HSD3B12r, encoded by HSD3B2.
- Pancreas_o2 + Pancreas_h + Pancreas_nadph + Pancreas_xol24oh => Pancreas_h2o + Pancreas_nadp + Pancreas_xoltri24 in the endoplasmic reticulum. Pancreas_P45039A1r, encoded by CYP39A1.
- Pancreas_h2o + 0.1 Pancreas_dolglcp_L => Pancreas_h + 0.1 Pancreas_dolp_L + Pancreas_glc_D in the endoplasmic reticulum. Pancreas_DOLGPP_Ler, no gene assigned.
- Pancreas_h2o + 0.1 Pancreas_dolp_L => Pancreas_pi + 0.1 Pancreas_dolichol_L in the endoplasmic reticulum. Pancreas_DOLPGT3_Ler, encoded by ALG10.
- Pancreas_o2 + Pancreas_h + Pancreas_nadph + Pancreas_chsterol => Pancreas_h2o + Pancreas_nadp + Pancreas_xol24oh in the endoplasmic reticulum. Pancreas_P45046A1r, encoded by CYP46A1.
- Pancreas_h2o + Pancreas_udp => Pancreas_h + Pancreas_pi + Pancreas_ump in the endoplasmic reticulum. Pancreas_NDP7er, encoded by CANT1 or ENTPD5 or ENTPD4.
- Pancreas_o2 + Pancreas_h + Pancreas_nadph + Pancreas_xol27oh => Pancreas_h2o + Pancreas_nadp + Pancreas_xoltri27 in the endoplasmic reticulum. Pancreas_P4507B12r, encoded by CYP7B1.
- Pancreas_h2o + Pancreas_ppi => Pancreas_h + 2 Pancreas_pi in the endoplasmic reticulum. Pancreas_PPAer, encoded by G6PC1 or G6PC3 or G6PC2.
- Pancreas_o2 + Pancreas_h + Pancreas_nadph + Pancreas_sql => Pancreas_h2o + Pancreas_nadp + Pancreas_Ssq23epx in the endoplasmic reticulum. Pancreas_SQLEr, encoded by SQLE.
- Pancreas_Ssq23epx => Pancreas_lanost in the endoplasmic reticulum. Pancreas_LNSTLSr, encoded by LSS.
- 3 Pancreas_o2 + 2 Pancreas_h + 3 Pancreas_nadph + Pancreas_lanost => 4 Pancreas_h2o + 3 Pancreas_nadp + Pancreas_44mctr + Pancreas_for in the endoplasmic reticulum. Pancreas_r0781, encoded by CYP51A1.
- Pancreas_h2o + Pancreas_uacgam => Pancreas_h + Pancreas_udp + Pancreas_acmana in the endoplasmic reticulum. Pancreas_r0113, encoded by GNE.
- Pancreas_h + Pancreas_nadph + 2 Pancreas_frdp => Pancreas_nadp + 2 Pancreas_ppi + Pancreas_sql in the endoplasmic reticulum. Pancreas_SQLSr, encoded by FDFT1.
- Pancreas_nadp + Pancreas_lthstrl <=> Pancreas_h + Pancreas_nadph + Pancreas_chlstol in the endoplasmic reticulum. Pancreas_r0783, encoded by DHCR24.
- Pancreas_h + Pancreas_nadph + Pancreas_tststerone => Pancreas_5adtststerone + Pancreas_nadp in the endoplasmic reticulum. Pancreas_SR5ARr, encoded by SRD5A2 or SRD5A1.
- Pancreas_h + Pancreas_nadph + Pancreas_zymst => Pancreas_nadp + Pancreas_zymstnl in the endoplasmic reticulum. Pancreas_r1380, encoded by DHCR24.
- Pancreas_zymstnl => Pancreas_lthstrl in the endoplasmic reticulum. Pancreas_EBP2r, encoded by EBP.
- Pancreas_nad + Pancreas_xol7a <=> Pancreas_h + Pancreas_nadh + Pancreas_xol7aone in the endoplasmic reticulum. Pancreas_RE1796R, encoded by HSD3B1 or HSD3B2.
- Pancreas_o2 + Pancreas_h + Pancreas_nadph + Pancreas_estrone => Pancreas_h2o + Pancreas_nadp + Pancreas_C05300 in the endoplasmic reticulum. Pancreas_RE2235R, encoded by CYP1A1 or CYP1A2 or CYP2E1 or CYP3A4 or CYP2C8 or CYP2D6 or CYP2A6 or CYP19A1 or CYP2C9 or CYP4B1 or CYP2B6 or CYP3A5 or CYP2A7 or CYP3A7 or CYP2F1 or CYP2C18 or CYP2J2 or CYP4F8 or CYP1B1 or CYP2A13 or CYP4Z1 or CYP4X1 or CYP2S1 or CYP3A43 or CYP4F11 or CYP4F12.
- Pancreas_h + Pancreas_nadh + Pancreas_C05300 => Pancreas_nad + Pancreas_estriol in the endoplasmic reticulum. Pancreas_ESTR2r, no gene assigned.
- Pancreas_nad + Pancreas_dhea => Pancreas_h + Pancreas_nadh + Pancreas_M01075 in the endoplasmic reticulum. Pancreas_HMR_1968, encoded by HSD3B1 or HSD3B2.
- Pancreas_h + Pancreas_nad + Pancreas_M01075 => Pancreas_nadh + Pancreas_andrstndn in the endoplasmic reticulum. Pancreas_HMR_1971, encoded by HSD3B1 or HSD3B2.
- Pancreas_h + Pancreas_udpglcur => Pancreas_co2 + Pancreas_udpxyl in the endoplasmic reticulum. Pancreas_HMR_4124, encoded by UXS1.
- Pancreas_udpxyl + Pancreas_Ser_Gly_Ala_X_Gly => Pancreas_h + Pancreas_udp + Pancreas_xser in the endoplasmic reticulum. Pancreas_XYLTer, encoded by XYLT1 or XYLT2.
- Pancreas_udpglcur + Pancreas_bilirub <=> Pancreas_udp + Pancreas_bilglcur in the endoplasmic reticulum. Pancreas_UGT1A10r, encoded by UGT1A8.
- Pancreas_h2o + Pancreas_dhcrm_hs => Pancreas_sphgn + Pancreas_Rtotal in the endoplasmic reticulum. Pancreas_ACER12r, encoded by ACER1 or ACER3.
- Pancreas_h2o + Pancreas_coke => Pancreas_h + Pancreas_bz + Pancreas_egme in the endoplasmic reticulum. Pancreas_COKECBESr, encoded by CES2.
- Pancreas_zymst => Pancreas_chlstol in the endoplasmic reticulum. Pancreas_EBP1r, encoded by EBP.
- 2 Pancreas_gthrd + Pancreas_h2o2 => 2 Pancreas_h2o + Pancreas_gthox in the luP. Pancreas_GTHPe[luP], encoded by GPX3 or GPX6 or GPX7 or GPX2 or GPX1.
- Pancreas_h2o + Pancreas_ach => Pancreas_h + Pancreas_ac + Pancreas_chol in the luP. Pancreas_ACHEe[luP], encoded by ACHE or ACHE.
- 4 Pancreas_h + Pancreas_o2 + 4 Pancreas_fe2 => 2 Pancreas_h2o + 4 Pancreas_fe3 in the luP. Pancreas_r0016[luP], encoded by CP or (FTL and FTH1 and CP) or (FTMT).
- Pancreas_ascb_L + 2 Pancreas_fe3 => Pancreas_h + Pancreas_dhdascb + 2 Pancreas_fe2 in the luP. Pancreas_FE3R2e[luP], encoded by CYBRD1.
- Pancreas_hco3 + Pancreas_h <=> Pancreas_h2o + Pancreas_co2 in the luP. Pancreas_r1418[luP], encoded by CA12 or CA2 or CA9 or CA14 or CA6 or CA1 or CA4 or CA7 or CA8 or CA13.
- 2 Pancreas_h2o + Pancreas_atp => 2 Pancreas_h + 2 Pancreas_pi + Pancreas_amp in the luP. Pancreas_ATPH1e[luP], encoded by ENTPD2 or ENTPD2 or ENTPD1 or ENTPD3 or ENTPD6 or ENTPD5.
- Pancreas_amp + Pancreas_ppi <=> Pancreas_ade + Pancreas_prpp in the luP. Pancreas_r0051[luP], encoded by HPRT1 and APRT.
- Pancreas_h2o + Pancreas_amp => Pancreas_adn + Pancreas_pi in the luP. Pancreas_NTD7e[luP], encoded by NT5E or NT5C.
- Pancreas_h2o + Pancreas_dhap <=> Pancreas_pi + Pancreas_dha in the luP. Pancreas_r0242[luP], encoded by ALPL.
- Pancreas_h + Pancreas_h2o + Pancreas_dad_2 => Pancreas_nh4 + Pancreas_din in the luP. Pancreas_DADAe[luP], encoded by ADA.
- Pancreas_h2o + Pancreas_xolest2_hs => Pancreas_h + Pancreas_chsterol + Pancreas_Rtotal in the luP. Pancreas_CHOLESTle[luP], encoded by LIPA.
- Pancreas_h2o + Pancreas_5cysgly34dhphe => Pancreas_gly + Pancreas_CE1261 in the luP. Pancreas_CYSGLYPTASEe_1[luP], no gene assigned.
- Pancreas_h2o + Pancreas_CE5026 <=> Pancreas_5cysgly34dhphe + Pancreas_glu_L in the luP. Pancreas_GGTe_1[luP], encoded by GGT5.
- Pancreas_h2o + Pancreas_gthrd <=> Pancreas_cgly + Pancreas_glu_L in the luP. Pancreas_r0130[luP], encoded by (GGT5 or GGT1 or GGTLC1 or GGT2P or LOC102724197 or GGT7 or GGT6) or ((GGT5 or GGT1 or GGTLC1 or GGT2P or LOC102724197 or GGT7 or GGT6) and GGTLC2).
- Pancreas_h2o + Pancreas_udp => Pancreas_h + Pancreas_pi + Pancreas_ump in the luP. Pancreas_NDP7ex[luP], encoded by CANT1 or ENTPD1 or ENTPD8 or ENTPD3.
- Pancreas_h2o + Pancreas_ump => Pancreas_pi + Pancreas_uri in the luP. Pancreas_NTD2e[luP], encoded by NT5E.
- Pancreas_h2o + Pancreas_utp => Pancreas_h + Pancreas_pi + Pancreas_udp in the luP. Pancreas_NDP8ex[luP], encoded by CANT1 or ENTPD1 or ENTPD8 or ENTPD3.
- Pancreas_h2o + Pancreas_retfa => Pancreas_h + Pancreas_Rtotal2 + Pancreas_retinol in the luP. Pancreas_RETHe[luP], no gene assigned.
- Pancreas_h2o + Pancreas_utp => Pancreas_h + Pancreas_ppi + Pancreas_ump in the luP. Pancreas_r0166[luP], encoded by ITPA.
- Kidney_udpgal + Kidney_gluside_hs => Kidney_h + Kidney_galgluside_hs + Kidney_udp in the Golgi apparatus. Kidney_B3GNT39g, encoded by B3GNT3.
- Kidney_galgluside_hs + Kidney_udpgal => Kidney_h + Kidney_thcrm_hs + Kidney_udp in the Golgi apparatus. Kidney_A4GALTg, encoded by A4GALT.
- Kidney_h + Kidney_udpglcur => Kidney_co2 + Kidney_udpxyl in the Golgi apparatus. Kidney_UDPGLDCg, encoded by UXS1.
- Kidney_thcrm_hs + Kidney_udpacgal => Kidney_h + Kidney_udp + Kidney_gbside_hs in the Golgi apparatus. Kidney_B3GALT3g, encoded by B3GALNT1 or B3GALNT1 or B3GALNT1 or B3GALNT1.
- Kidney_udpgal + Kidney_gbside_hs => Kidney_h + Kidney_udp + Kidney_galgbside_hs in the Golgi apparatus. Kidney_B3GALT5g, encoded by B3GALT5 or B3GALT5 or B3GALT5 or B3GALT5 or B3GALT5.
- Kidney_uacgam + Kidney_galgbside_hs => Kidney_h + Kidney_udp + Kidney_acglcgalgbside_hs in the Golgi apparatus. Kidney_B3GNT34g, encoded by B3GNT3.
- Kidney_udpgal + Kidney_acglcgalgbside_hs => Kidney_h + Kidney_udp + Kidney_galacglcgalgbside_hs in the Golgi apparatus. Kidney_B3GNT35g, encoded by B3GNT3.
- Kidney_udp + Kidney_h2o => Kidney_h + Kidney_pi + Kidney_ump in the Golgi apparatus. Kidney_NDP7g, encoded by ENTPD4.
- Kidney_udpacgal + Kidney_gbside_hs => Kidney_h + Kidney_udp + Kidney_acgagbside_hs in the Golgi apparatus. Kidney_GBGT1, encoded by GBGT1.
- Kidney_galgluside_hs + Kidney_uacgam => Kidney_h + Kidney_udp + Kidney_acglcgalgluside_hs in the Golgi apparatus. Kidney_B3GNT51g, encoded by B3GNT5.
- Kidney_udpgal + Kidney_acglcgalgluside_hs => Kidney_h + Kidney_udp + Kidney_galacglcgalgluside_hs in the Golgi apparatus. Kidney_B3GALTg, no gene assigned.
- Kidney_galacglcgalgluside_hs + Kidney_cmpacna => Kidney_h + Kidney_cmp + Kidney_acngalacglcgalgluside_hs in the Golgi apparatus. Kidney_ST3GAL31g, encoded by ST3GAL3 or ST3GAL3 or ST3GAL3 or ST3GAL3 or ST3GAL3 or ST3GAL3 or ST3GAL3 or ST3GAL3 or ST3GAL3 or ST3GAL3 or ST3GAL3.
- Kidney_gdpfuc + Kidney_acngalacglcgalgluside_hs => Kidney_h + Kidney_gdp + Kidney_fucacngalacglcgalgluside_hs in the Golgi apparatus. Kidney_FUT32g, encoded by FUT3.
- Kidney_udpgal + Kidney_acglcgalgluside_hs => Kidney_h + Kidney_udp + Kidney_gal14acglcgalgluside_hs in the Golgi apparatus. Kidney_B3GNT310g, encoded by B3GNT3.
- Kidney_uacgam + Kidney_gal14acglcgalgluside_hs => Kidney_h + Kidney_udp + Kidney_acglcgal14acglcgalgluside_hs in the Golgi apparatus. Kidney_B3GNT11g, encoded by B3GNT2.
- Kidney_udpgal + Kidney_acglcgal14acglcgalgluside_hs => Kidney_h + Kidney_udp + Kidney_galacglcgal14acglcgalgluside_hs in the Golgi apparatus. Kidney_B3GNT312g, encoded by B3GNT3.
- Kidney_uacgam + Kidney_galacglcgal14acglcgalgluside_hs => Kidney_h + Kidney_udp + Kidney_acglcgalacglcgal14acglcgalgluside_hs in the Golgi apparatus. Kidney_GCNTg, encoded by GCNT2.
- Kidney_udpgal + Kidney_acglcgalacglcgal14acglcgalgluside_hs => Kidney_h + Kidney_udp + Kidney_galacglcgalacglcgal14acglcgalgluside_hs in the Golgi apparatus. Kidney_B3GNT314g, encoded by B3GNT3.
- Kidney_galacglcgalacglcgal14acglcgalgluside_hs + 2 Kidney_gdpfuc => 2 Kidney_h + Kidney_fucfucgalacglcgalacglcgal14acglcgalgluside_hs + 2 Kidney_gdp in the Golgi apparatus. Kidney_FUT18g, encoded by FUT1.
- 2 Kidney_udpgal + Kidney_fucfucgalacglcgalacglcgal14acglcgalgluside_hs => 2 Kidney_h + 2 Kidney_udp + Kidney_galgalfucfucgalacglcgalacglcgal14acglcgalgluside_hs in the Golgi apparatus. Kidney_ABO9g, encoded by ABO.
- Kidney_galacglcgal14acglcgalgluside_hs + Kidney_cmpacna => Kidney_h + Kidney_cmp + Kidney_acngalacglcgal14acglcgalgluside_hs in the Golgi apparatus. Kidney_ST3GAL62g, encoded by ST3GAL6.
- Kidney_gal14acglcgalgluside_hs + Kidney_cmpacna => Kidney_h + Kidney_cmp + Kidney_acngal14acglcgalgluside_hs in the Golgi apparatus. Kidney_ST3GAL61g, encoded by ST3GAL6.
- Kidney_cmpacna + Kidney_acngal14acglcgalgluside_hs => Kidney_h + Kidney_acnacngal14acglcgalgluside_hs + Kidney_cmp in the Golgi apparatus. Kidney_ST8SIA56g, encoded by ST8SIA5.
- Kidney_atp + Kidney_creat => Kidney_h + Kidney_adp + Kidney_pcreat in the mitochondrion. Kidney_CK, encoded by CKMT1B or CKMT2 or CKMT1A.
- Kidney_atp + Kidney_amp <=> 2 Kidney_adp in the mitochondrion. Kidney_ADK1m, encoded by AK4 or AK4 or AK2 or AK2 or AK2 or AK4.
- Kidney_amp + Kidney_gtp <=> Kidney_adp + Kidney_gdp in the mitochondrion. Kidney_ADK3m, encoded by AK3.
- Kidney_atp + Kidney_cmp <=> Kidney_adp + Kidney_cdp in the mitochondrion. Kidney_CYTK1m, encoded by CMPK2.
- Kidney_atp + Kidney_dcyt <=> Kidney_h + Kidney_adp + Kidney_dcmp in the mitochondrion. Kidney_DCK1m, no gene assigned.
- Kidney_atp + Kidney_cdp <=> Kidney_adp + Kidney_ctp in the mitochondrion. Kidney_NDPK3m, encoded by NME4 or NME6.
- Kidney_atp + Kidney_dudp <=> Kidney_adp + Kidney_dutp in the mitochondrion. Kidney_NDPK6m, encoded by NME4 or NME6.
- Kidney_coa + Kidney_atp + Kidney_succ <=> Kidney_adp + Kidney_pi + Kidney_succoa in the mitochondrion. Kidney_SUCOASm, encoded by SUCLG1 and SUCLA2.
- Kidney_atp + Kidney_dump <=> Kidney_adp + Kidney_dudp in the mitochondrion. Kidney_URIDK2m, encoded by DTYMK.
- Kidney_coa + Kidney_gtp + Kidney_succ <=> Kidney_pi + Kidney_gdp + Kidney_succoa in the mitochondrion. Kidney_SUCOAS1m, encoded by SUCLG1 and SUCLG2.
- Kidney_h2o + Kidney_pail45p_hs <=> Kidney_pi + Kidney_CE5101 in the mitochondrion. Kidney_RE1447M, encoded by OXSM.
- Kidney_atp + Kidney_CE5101 => Kidney_h + Kidney_adp + Kidney_pail45p_hs in the mitochondrion. Kidney_RE2972M, encoded by PI4KA or PI4KB.
- Kidney_o2 + Kidney_h + Kidney_nadph + Kidney_25hvitd3 => Kidney_h2o + Kidney_nadp + Kidney_2425dhvitd3 in the mitochondrion. Kidney_24_25VITD3Hm, encoded by CYP24A1.
- Kidney_h2o + Kidney_b2coa <=> Kidney_3hbcoa_R in the mitochondrion. Kidney_3HBCDm, encoded by ECHDC2.
- Kidney_h2o + Kidney_nad + Kidney_coa + Kidney_coucoa => Kidney_h + Kidney_nadh + Kidney_4hbzcoa + Kidney_accoa in the mitochondrion. Kidney_4HBZCOAFm, no gene assigned.
- Kidney_h2o + Kidney_4hbzcoa => Kidney_h + Kidney_coa + Kidney_4hbz in the mitochondrion. Kidney_4HBZFm, no gene assigned.
- Kidney_4hbz + Kidney_decdp => Kidney_3dphb + Kidney_ppi in the mitochondrion. Kidney_HBZOPT10m, encoded by COQ2.
- Kidney_o2 + Kidney_h + Kidney_nadph + Kidney_3dphb => Kidney_h2o + Kidney_nadp + Kidney_3dpdhb in the mitochondrion. Kidney_3DPHBH2, no gene assigned.
- Kidney_3dpdhb + Kidney_amet => Kidney_h + Kidney_ahcys + Kidney_3dpdhb_me in the mitochondrion. Kidney_DHDPBMTm, encoded by COQ3.
- Kidney_h + Kidney_3dpdhb_me => Kidney_co2 + Kidney_2dp6mep in the mitochondrion. Kidney_DPHMBDCm, no gene assigned.
- Kidney_o2 + Kidney_2dp6mep => Kidney_h2o + Kidney_2dp6mobq in the mitochondrion. Kidney_COQ6m, encoded by COQ6 or COQ6.
- Kidney_amet + Kidney_2dp6mobq => Kidney_h + Kidney_ahcys + Kidney_2dp6mobq_me in the mitochondrion. Kidney_COQ5m, no gene assigned.
- Kidney_o2 + Kidney_h + Kidney_nadph + Kidney_2dp6mobq_me => Kidney_h2o + Kidney_nadp + Kidney_2dpmhobq in the mitochondrion. Kidney_COQ7m, encoded by COQ7.
- Kidney_amet + Kidney_2dpmhobq => Kidney_h + Kidney_ahcys + Kidney_q10 in the mitochondrion. Kidney_COQ3m, encoded by COQ3.
- Kidney_h + Kidney_gly + Kidney_succoa => Kidney_coa + Kidney_co2 + Kidney_5aop in the mitochondrion. Kidney_ALASm, encoded by ALAS2 or GCAT or ALAS1 or ALAS1.
- Kidney_h + Kidney_HC01496 <=> Kidney_co2 + Kidney_5aop in the mitochondrion. Kidney_r0517, encoded by ALAS1 or ALAS2.
- Kidney_h + Kidney_gly + Kidney_lpam <=> Kidney_co2 + Kidney_alpam in the mitochondrion. Kidney_GCC2am, encoded by AMT and DLD and GLDC and GCSH.
- Kidney_thf + Kidney_alpam => Kidney_nh4 + Kidney_mlthf + Kidney_dhlam in the mitochondrion. Kidney_GCC2bim, encoded by AMT and DLD and GLDC and GCSH.
- Kidney_nad + Kidney_dhlam <=> Kidney_h + Kidney_nadh + Kidney_lpam in the mitochondrion. Kidney_GCC2cm, encoded by AMT and DLD and GLDC and GCSH.
- Kidney_h + Kidney_arg_L => Kidney_co2 + Kidney_agm in the mitochondrion. Kidney_ARGDCm, encoded by AZIN2.
- Kidney_h2o + Kidney_agm => Kidney_ptrc + Kidney_urea in the mitochondrion. Kidney_AGMTm, encoded by AGMAT.
- Kidney_h + Kidney_gly + Kidney_lpro <=> Kidney_co2 + Kidney_alpro in the mitochondrion. Kidney_GCCam, encoded by AMT and DLD and GLDC and GCSH.
- Kidney_thf + Kidney_alpro => Kidney_nh4 + Kidney_mlthf + Kidney_dhlpro in the mitochondrion. Kidney_GCCbim, encoded by AMT and DLD and GLDC and GCSH.
- Kidney_nad + Kidney_dhlpro <=> Kidney_h + Kidney_nadh + Kidney_lpro in the mitochondrion. Kidney_GCCcm, encoded by AMT and DLD and GLDC and GCSH.
- Kidney_nad + Kidney_bhb <=> Kidney_h + Kidney_nadh + Kidney_acac in the mitochondrion. Kidney_BDHm, encoded by BDH1 or BDH1 or BDH1.
- Kidney_acac + Kidney_succoa => Kidney_aacoa + Kidney_succ in the mitochondrion. Kidney_OCOAT1m, encoded by OXCT1 or OXCT2.
- Kidney_h + Kidney_nadh + Kidney_aacoa <=> Kidney_nad + Kidney_3hbcoa in the mitochondrion. Kidney_HACD1m, encoded by (HSD17B10) or (HADH) or (HADHA and HADHB).
- Kidney_3hbcoa <=> Kidney_h2o + Kidney_b2coa in the mitochondrion. Kidney_ECOAH1m, encoded by AUH or (HADHA and HADHB) or ECHS1.
- Kidney_h2o + Kidney_nad + Kidney_L2aadp6sa => 2 Kidney_h + Kidney_L2aadp + Kidney_nadh in the mitochondrion. Kidney_AASAD3m, no gene assigned.
- Kidney_L2aadp + Kidney_akg <=> Kidney_2oxoadp + Kidney_glu_L in the mitochondrion. Kidney_r0450, encoded by AADAT.
- Kidney_nad + Kidney_2oxoadp + Kidney_coa => Kidney_nadh + Kidney_co2 + Kidney_glutcoa in the mitochondrion. Kidney_2OXOADOXm, encoded by (OGDH and DLD and PDHX and DLST) or (OGDH and DLD and PDHX and DLST).
- Kidney_h2o + Kidney_co2 => Kidney_h + Kidney_hco3 in the mitochondrion. Kidney_H2CO3Dm, encoded by CA5A or CA5B.
- Kidney_h + Kidney_pa_hs + Kidney_ctp => Kidney_ppi + Kidney_cdpdag_hs in the mitochondrion. Kidney_CDSm, encoded by CDS1 or CDS2.
- Kidney_h2o + Kidney_ppi => Kidney_h + 2 Kidney_pi in the mitochondrion. Kidney_PPAm, encoded by PPA2 or PPA2 or PPA2 or PPA2.
- Kidney_glu5sa <=> Kidney_h2o + Kidney_h + Kidney_1pyr5c in the mitochondrion. Kidney_G5SADrm, no gene assigned.
- 2 Kidney_h2o + Kidney_nad + Kidney_1pyr5c => Kidney_h + Kidney_nadh + Kidney_glu_L in the mitochondrion. Kidney_P5CDm, encoded by ALDH4A1 or ALDH4A1.
- Kidney_2mop + Kidney_glu_L <=> Kidney_akg + Kidney_3aib in the mitochondrion. Kidney_3AIBTm, encoded by ABAT or ABAT.
- Kidney_akg + Kidney_4abut <=> Kidney_glu_L + Kidney_sucsal in the mitochondrion. Kidney_ABTArm, encoded by ABAT or ABAT.
- Kidney_akg + Kidney_asp_L <=> Kidney_glu_L + Kidney_oaa in the mitochondrion. Kidney_ASPTAm, encoded by GOT2.
- Kidney_glu_L + Kidney_atp => Kidney_adp + Kidney_glu5p in the mitochondrion. Kidney_GLU5Km, encoded by ALDH18A1.
- Kidney_h + Kidney_nadph + Kidney_glu5p => Kidney_nadp + Kidney_pi + Kidney_glu5sa in the mitochondrion. Kidney_G5SDym, encoded by ALDH18A1.
- Kidney_akg + Kidney_orn <=> Kidney_glu_L + Kidney_glu5sa in the mitochondrion. Kidney_ORNTArm, encoded by OAT.
- Kidney_h2o + Kidney_nad + Kidney_glu5sa <=> 2 Kidney_h + Kidney_nadh + Kidney_glu_L in the mitochondrion. Kidney_r0074, encoded by ALDH4A1.
- Kidney_h2o + Kidney_nad + Kidney_glu_L <=> Kidney_h + Kidney_akg + Kidney_nadh + Kidney_nh4 in the mitochondrion. Kidney_GLUDxm, encoded by GLUD2 or GLUD1.
- Kidney_akg + Kidney_nad + Kidney_coa => Kidney_nadh + Kidney_co2 + Kidney_succoa in the mitochondrion. Kidney_AKGDm, encoded by (OGDH and DLD and PDHX and DLST) or (OGDH and DLD and PDHX and DLST).
- Kidney_nadp + Kidney_icit <=> Kidney_nadph + Kidney_akg + Kidney_co2 in the mitochondrion. Kidney_ICDHyrm, encoded by IDH2.
- Kidney_akg + Kidney_ile_L <=> Kidney_glu_L + Kidney_3mop in the mitochondrion. Kidney_ILETAm, encoded by BCAT2.
- Kidney_nad + Kidney_coa + Kidney_3mop => Kidney_nadh + Kidney_co2 + Kidney_2mbcoa in the mitochondrion. Kidney_OIVD3m, encoded by (DBT) and (BCKDHB and BCKDHA) and (DLD) or (DBT) and (DLD) and (BCKDHB and BCKDHA).
- Kidney_2mbcoa + Kidney_gly <=> Kidney_h + Kidney_coa + Kidney_CE4970 in the mitochondrion. Kidney_RE2428M, encoded by GLYAT.
- Kidney_coa + Kidney_2maacoa <=> Kidney_accoa + Kidney_ppcoa in the mitochondrion. Kidney_ACACT10m, encoded by ACAT1 or HADHB or ACAA2.
- Kidney_accoa + Kidney_atp + Kidney_hco3 => Kidney_h + Kidney_adp + Kidney_pi + Kidney_malcoa in the mitochondrion. Kidney_ACCOACm, encoded by ACACB.
- Kidney_h + Kidney_glutcoa + Kidney_fad => Kidney_co2 + Kidney_b2coa + Kidney_fadh2 in the mitochondrion. Kidney_GLUTCOADHm, encoded by GCDH or GCDH.
- Kidney_nadh + Kidney_co2 + Kidney_nh4 + Kidney_mlthf => Kidney_nad + Kidney_gly + Kidney_thf in the mitochondrion. Kidney_r0295, encoded by AMT.
- Kidney_thf + Kidney_ser_L <=> Kidney_h2o + Kidney_gly + Kidney_mlthf in the mitochondrion. Kidney_GHMT2rm, encoded by SHMT2 or SHMT1.
- Kidney_gly + Kidney_succoa <=> Kidney_coa + Kidney_HC01496 in the mitochondrion. Kidney_r0196, encoded by ALAS1 or ALAS2.
- Kidney_coa + Kidney_adrncrn <=> Kidney_adrncoa + Kidney_crn in the mitochondrion. Kidney_ADRNCPT2, encoded by CPT2.
- Kidney_h2o + Kidney_nad + Kidney_coa + Kidney_fad + Kidney_adrncoa => Kidney_h + Kidney_nadh + Kidney_accoa + Kidney_fadh2 + Kidney_arachdcoa in the mitochondrion. Kidney_FAOXC2242046m, encoded by ACADM or ACADS.
- Kidney_h2o + Kidney_accoa + Kidney_oaa => Kidney_h + Kidney_coa + Kidney_cit in the mitochondrion. Kidney_CSm, encoded by CS or CS.
- Kidney_cit <=> Kidney_icit in the mitochondrion. Kidney_ACONTm, encoded by ACO2 or ACO1.
- Kidney_nad + Kidney_icit => Kidney_akg + Kidney_nadh + Kidney_co2 in the mitochondrion. Kidney_ICDHxm, encoded by (IDH3G and IDH3B and IDH3A) or (IDH3B and IDH3G and IDH3A) or (IDH3B and IDH3G and IDH3A) or (IDH3B and IDH3G and IDH3A) or (IDH3G and IDH3A and IDH3B) or (IDH3G and IDH3A and IDH3B).
- Kidney_akg + Kidney_leu_L <=> Kidney_glu_L + Kidney_4mop in the mitochondrion. Kidney_LEUTAm, encoded by BCAT2.
- Kidney_nad + Kidney_coa + Kidney_4mop => Kidney_nadh + Kidney_co2 + Kidney_ivcoa in the mitochondrion. Kidney_OIVD1m, encoded by (DBT) and (BCKDHB and BCKDHA) and (DLD) or (DBT) and (DLD) and (BCKDHB and BCKDHA).
- Kidney_ivcoa + Kidney_q10 => Kidney_3mb2coa + Kidney_q10h2 in the mitochondrion. Kidney_r0655, encoded by ACADM or IVD.
- Kidney_atp + Kidney_hco3 + Kidney_3mb2coa => Kidney_h + Kidney_adp + Kidney_pi + Kidney_3mgcoa in the mitochondrion. Kidney_MCCCrm, encoded by MCCC1 and MCCC2.
- Kidney_h2o + Kidney_3mgcoa <=> Kidney_hmgcoa in the mitochondrion. Kidney_MGCHrm, encoded by AUH.
- Kidney_hmgcoa => Kidney_accoa + Kidney_acac in the mitochondrion. Kidney_HMGLm, encoded by HMGCL or HMGCLL1.
- Kidney_coa + Kidney_acac + Kidney_atp => Kidney_aacoa + Kidney_amp + Kidney_ppi in the mitochondrion. Kidney_r0321, encoded by AACS.
- Kidney_h2o + Kidney_amp => Kidney_pi + Kidney_adn in the mitochondrion. Kidney_r0047, encoded by NT5C2 or NT5C1A or NT5C3A or NT5C or NT5E or NT5C1B or NT5M or NT5C1B-RDH14.
- Kidney_atp + Kidney_adn => Kidney_h + Kidney_adp + Kidney_amp in the mitochondrion. Kidney_ADNK1m, no gene assigned.
- Kidney_h + Kidney_nadph + Kidney_gthox => Kidney_nadp + 2 Kidney_gthrd in the mitochondrion. Kidney_GTHOm, encoded by GSR.
- Kidney_h2o2 + 2 Kidney_gthrd => 2 Kidney_h2o + Kidney_gthox in the mitochondrion. Kidney_GTHPm, encoded by PRDX3 or PRDX3 or GPX4 or GPX1.
- Kidney_nad + 2 Kidney_gthrd <=> Kidney_h + Kidney_nadh + Kidney_gthox in the mitochondrion. Kidney_r0022, encoded by GSR.
- Kidney_nad + Kidney_3hmbcoa <=> Kidney_h + Kidney_nadh + Kidney_2maacoa in the mitochondrion. Kidney_HACD9m, encoded by HSD17B10 or EHHADH or HADH.
- Kidney_nad + Kidney_3hmp <=> Kidney_h + Kidney_nadh + Kidney_2mop in the mitochondrion. Kidney_HIBDm, encoded by HIBADH.
- Kidney_pyr + Kidney_3aib_D <=> Kidney_2mop + Kidney_ala_L in the mitochondrion. Kidney_D3AIBTm, encoded by AGXT2.
- Kidney_nad + Kidney_coa + Kidney_2mop => Kidney_nadh + Kidney_co2 + Kidney_ppcoa in the mitochondrion. Kidney_MMSAD1m, encoded by ALDH6A1.
- Kidney_nad + Kidney_mal_L <=> Kidney_h + Kidney_nadh + Kidney_oaa in the mitochondrion. Kidney_MDHm, encoded by MDH2 or MDH1.
- Kidney_h + Kidney_atp + Kidney_nmn => Kidney_nad + Kidney_ppi in the mitochondrion. Kidney_NMNATm, encoded by NMNAT3.
- Kidney_h2o + Kidney_nad + Kidney_betald => 2 Kidney_h + Kidney_nadh + Kidney_glyb in the mitochondrion. Kidney_BETALDHxm, no gene assigned.
- 2 Kidney_o2 + Kidney_h + Kidney_nadph + Kidney_chsterol => 2 Kidney_h2o + Kidney_nadp + Kidney_4mptnl + Kidney_prgnlone in the mitochondrion. Kidney_P45011A1m, encoded by CYP11A1.
- Kidney_h2o + Kidney_arg_L => Kidney_urea + Kidney_orn in the mitochondrion. Kidney_ARGNm, encoded by ARG2.
- Kidney_h2o + Kidney_asn_L => Kidney_asp_L + Kidney_nh4 in the mitochondrion. Kidney_ASNNm, encoded by ASRGL1.
- Kidney_h2o + Kidney_dutp => Kidney_h + Kidney_ppi + Kidney_dump in the mitochondrion. Kidney_DUTPDPm, encoded by DUT or ITPA.
- Kidney_h2o + Kidney_dump => Kidney_pi + Kidney_duri in the mitochondrion. Kidney_NTD1m, encoded by NT5M.
- Kidney_dgtp + Kidney_duri <=> Kidney_h + Kidney_dgdp + Kidney_dump in the mitochondrion. Kidney_RE1530M, encoded by TK2.
- Kidney_atp + Kidney_dgdp => Kidney_adp + Kidney_dgtp in the mitochondrion. Kidney_NDPK5m, encoded by NME4 or NME6.
- Kidney_datp + Kidney_dgmp <=> Kidney_dadp + Kidney_dgdp in the mitochondrion. Kidney_DGK2m, no gene assigned.
- Kidney_datp + Kidney_dtmp <=> Kidney_dadp + Kidney_dtdp in the mitochondrion. Kidney_RE0452M, no gene assigned.
- Kidney_datp + Kidney_dtdp <=> Kidney_dadp + Kidney_dttp in the mitochondrion. Kidney_RE0453M, encoded by NME4.
- Kidney_o2 + Kidney_h + Kidney_nadph + Kidney_chsterol => Kidney_h2o + Kidney_nadp + Kidney_xol27oh in the mitochondrion. Kidney_P45027A1m, encoded by CYP27A1.
- Kidney_h2o + Kidney_2mb2coa <=> Kidney_3hmbcoa in the mitochondrion. Kidney_ECOAH9m, encoded by ECHS1 or (HADHA and HADHB).
- Kidney_h2o + Kidney_3hmbcoa => Kidney_h + Kidney_coa + Kidney_2m3hbu in the mitochondrion. Kidney_2M3HBUc, no gene assigned.
- Kidney_coa + Kidney_arachcrn <=> Kidney_crn + Kidney_arachcoa in the mitochondrion. Kidney_ARACHCPT2, encoded by CPT2.
- Kidney_h2o + Kidney_nad + Kidney_coa + Kidney_fad + Kidney_arachcoa => Kidney_h + Kidney_nadh + Kidney_accoa + Kidney_fadh2 + Kidney_stcoa in the mitochondrion. Kidney_FAOXC200180m, encoded by ACADS or ACADM.
- Kidney_coa + Kidney_acrn <=> Kidney_accoa + Kidney_crn in the mitochondrion. Kidney_CSNATm, encoded by CRAT.
- Kidney_accoa + Kidney_occoa <=> Kidney_coa + Kidney_3odcoa in the mitochondrion. Kidney_r0634, encoded by (ACAA2 and HADHB) or (HADHB and ACAA1).
- Kidney_nad + Kidney_3hdcoa <=> Kidney_h + Kidney_nadh + Kidney_3odcoa in the mitochondrion. Kidney_r0726, encoded by HADHA and EHHADH and HADH.
- 2 Kidney_h + Kidney_nadph + Kidney_1pyr5c => Kidney_nadp + Kidney_pro_L in the mitochondrion. Kidney_P5CRm, encoded by PYCR1 or PYCR1.
- Kidney_nadp + Kidney_mal_L => Kidney_nadph + Kidney_co2 + Kidney_pyr in the mitochondrion. Kidney_ME2m, encoded by ME2 or ME3.
- Kidney_h + Kidney_nadph + Kidney_akg + Kidney_lys_L => Kidney_h2o + Kidney_nadp + Kidney_saccrp_L in the mitochondrion. Kidney_SACCD3m, encoded by AASS.
- 6 Kidney_h2o + 6 Kidney_nad + 6 Kidney_coa + 6 Kidney_fad + Kidney_tdcoa => 6 Kidney_h + 6 Kidney_nadh + 7 Kidney_accoa + 6 Kidney_fadh2 in the mitochondrion. Kidney_FAOXC140, encoded by ACADS or ACADM.
- Kidney_accoa + Kidney_dcacoa <=> Kidney_coa + Kidney_3oddcoa in the mitochondrion. Kidney_r0724, encoded by (ACAA2 and HADHB) or (HADHB and ACAA1).
- Kidney_nad + Kidney_3hddcoa <=> Kidney_h + Kidney_nadh + Kidney_3oddcoa in the mitochondrion. Kidney_r0722, encoded by HADHA and EHHADH and HADH.
- Kidney_h + Kidney_ps_hs => Kidney_co2 + Kidney_pe_hs in the mitochondrion. Kidney_PSDm_hs, encoded by PISD.
- 2 Kidney_h + 2 Kidney_o2s => Kidney_o2 + Kidney_h2o2 in the mitochondrion. Kidney_SPODMm, encoded by SOD2.
- 2 Kidney_h2o2 => 2 Kidney_h2o + Kidney_o2 in the mitochondrion. Kidney_CATm, encoded by CAT.
- 7 Kidney_h2o + 7 Kidney_nad + 7 Kidney_coa + 7 Kidney_fad + Kidney_pmtcoa => 7 Kidney_h + 7 Kidney_nadh + 8 Kidney_accoa + 7 Kidney_fadh2 in the mitochondrion. Kidney_FAOXC160, encoded by ACADM or ACADS.
- Kidney_coa + Kidney_CE0713 <=> Kidney_accoa + Kidney_CE0849 in the mitochondrion. Kidney_RE1531M, encoded by ACAA2 or HADHB or HADHA.
- Kidney_fad + Kidney_CE0849 <=> Kidney_fadh2 + Kidney_CE2433 in the mitochondrion. Kidney_RE1517M, encoded by ACADL or ACOX1.
- Kidney_h2o + Kidney_CE2433 <=> Kidney_CE2418 in the mitochondrion. Kidney_RE1522M, encoded by ECHS1 or HADHA or EHHADH or HADHB.
- Kidney_nad + Kidney_CE2418 <=> Kidney_h + Kidney_nadh + Kidney_CE2422 in the mitochondrion. Kidney_RE1525M, encoded by HSD17B4 or EHHADH or HADH or HSD17B10.
- Kidney_coa + Kidney_CE2422 <=> Kidney_accoa + Kidney_CE0785 in the mitochondrion. Kidney_RE1532M, encoded by ACAA2 or HADHB or HADHA.
- Kidney_fad + Kidney_CE0785 <=> Kidney_fadh2 + Kidney_CE2432 in the mitochondrion. Kidney_RE1518M, encoded by ACADL or ACOX1.
- Kidney_h2o + Kidney_CE2432 <=> Kidney_CE2417 in the mitochondrion. Kidney_RE1521M, encoded by ECHS1 or HADHA or EHHADH or HADHB.
- Kidney_nad + Kidney_CE2417 <=> Kidney_h + Kidney_nadh + Kidney_CE2424 in the mitochondrion. Kidney_RE1526M, encoded by HSD17B4 or EHHADH or HADH or HSD17B10.
- Kidney_coa + Kidney_CE2424 <=> Kidney_accoa + Kidney_C05280 in the mitochondrion. Kidney_RE1533M, encoded by ACAA2 or HADHB or HADHA.
- Kidney_C05280 <=> Kidney_C05279 in the mitochondrion. Kidney_RE1573M, encoded by ECI1 or ECI2 or EHHADH.
- Kidney_h2o + Kidney_C05279 <=> Kidney_CE2420 in the mitochondrion. Kidney_RE1520M, encoded by ECHS1 or HADHA or EHHADH or HADHB.
- Kidney_nad + Kidney_CE2420 <=> Kidney_h + Kidney_nadh + Kidney_CE0693 in the mitochondrion. Kidney_RE1527M, encoded by HSD17B4 or EHHADH or HADH or HSD17B10.
- Kidney_coa + Kidney_CE0693 <=> Kidney_accoa + Kidney_dece4coa in the mitochondrion. Kidney_RE1534M, encoded by ACAA2 or HADHB or HADHA.
- Kidney_accoa + Kidney_met_L <=> Kidney_h + Kidney_coa + Kidney_C02712 in the mitochondrion. Kidney_RE2030M, encoded by NAGS.
- Kidney_coa + Kidney_pmtcrn <=> Kidney_crn + Kidney_pmtcoa in the mitochondrion. Kidney_C160CPT2, encoded by CPT2 or CPT1A.
- Kidney_coa + Kidney_hdcecrn <=> Kidney_crn + Kidney_hdcoa in the mitochondrion. Kidney_C161CPT2, encoded by CPT2.
- Kidney_coa + Kidney_hdd2crn <=> Kidney_crn + Kidney_hdd2coa in the mitochondrion. Kidney_C161CPT22, encoded by CPT2.
- Kidney_coa + Kidney_stcrn <=> Kidney_crn + Kidney_stcoa in the mitochondrion. Kidney_C180CPT2, encoded by CPT2.
- Kidney_coa + Kidney_odecrn <=> Kidney_crn + Kidney_odecoa in the mitochondrion. Kidney_C181CPT2, encoded by CPT2.
- Kidney_coa + Kidney_arachdcrn <=> Kidney_crn + Kidney_arachdcoa in the mitochondrion. Kidney_C204CPT2, encoded by CPT2.
- 9 Kidney_h2o + 9 Kidney_nad + 9 Kidney_coa + 5 Kidney_fad + Kidney_arachdcoa => 9 Kidney_h + 9 Kidney_nadh + 10 Kidney_accoa + 5 Kidney_fadh2 in the mitochondrion. Kidney_FAOXC204, encoded by ACADS or ACADS or ACADM or ACADM.
- Kidney_coa + Kidney_CE4792 <=> Kidney_accoa + Kidney_CE4794 in the mitochondrion. Kidney_RE3006M, encoded by ACAA2 or HADHB or HADHA.
- Kidney_o2 + Kidney_CE4794 => Kidney_h2o2 + Kidney_C05279 in the mitochondrion. Kidney_RE3624M, encoded by ACOX1.
- Kidney_glu_L + Kidney_accoa => Kidney_h + Kidney_coa + Kidney_acglu in the mitochondrion. Kidney_ACGSm, encoded by NAGS.
- Kidney_coa + Kidney_c226crn <=> Kidney_crn + Kidney_c226coa in the mitochondrion. Kidney_C226CPT2, encoded by CPT2.
- 10 Kidney_h2o + 10 Kidney_nad + 10 Kidney_coa + 4 Kidney_fad + Kidney_c226coa => 10 Kidney_h + 10 Kidney_nadh + 11 Kidney_accoa + 4 Kidney_fadh2 in the mitochondrion. Kidney_FAOXC226, encoded by ACADS or ACADM.
- Kidney_accoa + Kidney_gly <=> Kidney_coa + Kidney_2aobut in the mitochondrion. Kidney_GLYATm, encoded by GCAT.
- Kidney_h + Kidney_2aobut => Kidney_co2 + Kidney_aact in the mitochondrion. Kidney_AOBUTDsm, no gene assigned.
- Kidney_coa + Kidney_atp + Kidney_T4hcinnm => Kidney_coucoa + Kidney_amp + Kidney_ppi in the mitochondrion. Kidney_COUCOAFm, no gene assigned.
- Kidney_coa + Kidney_pcrn <=> Kidney_ppcoa + Kidney_crn in the mitochondrion. Kidney_CSNAT2m, encoded by CRAT.
- Kidney_coa + Kidney_dcsptn1crn <=> Kidney_crn + Kidney_dcsptn1coa in the mitochondrion. Kidney_DCSPTN1CPT2, encoded by CPT2.
- Kidney_coa + Kidney_dlnlcgcrn <=> Kidney_crn + Kidney_dlnlcgcoa in the mitochondrion. Kidney_DLNLCGCPT2, encoded by CPT2.
- Kidney_coa + Kidney_eicostetcrn <=> Kidney_crn + Kidney_eicostetcoa in the mitochondrion. Kidney_EICOSTETCPT2, encoded by CPT2.
- Kidney_coa + Kidney_elaidcrn <=> Kidney_crn + Kidney_od2coa in the mitochondrion. Kidney_ELAIDCPT2, encoded by CPT2.
- Kidney_coa + Kidney_lneldccrn <=> Kidney_crn + Kidney_lneldccoa in the mitochondrion. Kidney_LNELDCCPT2, encoded by CPT2.
- Kidney_coa + Kidney_lnlccrn <=> Kidney_crn + Kidney_lnlccoa in the mitochondrion. Kidney_LNLCCPT2, encoded by CPT2.
- Kidney_coa + Kidney_lnlncacrn <=> Kidney_crn + Kidney_lnlncacoa in the mitochondrion. Kidney_LNLNCACPT2, encoded by CPT2.
- Kidney_coa + Kidney_lnlncgcrn <=> Kidney_crn + Kidney_lnlncgcoa in the mitochondrion. Kidney_LNLNCGCPT2, encoded by CPT2.
- Kidney_coa + Kidney_strdnccrn <=> Kidney_crn + Kidney_strdnccoa in the mitochondrion. Kidney_STRDNCCPT2, encoded by CPT2.
- Kidney_coa + Kidney_tetpent3crn <=> Kidney_crn + Kidney_tetpent3coa in the mitochondrion. Kidney_TETPENT3CPT2, encoded by CPT2.
- Kidney_coa + Kidney_tetpent6crn <=> Kidney_crn + Kidney_tetpent6coa in the mitochondrion. Kidney_TETPENT6CPT2, encoded by CPT2.
- Kidney_coa + Kidney_tettet6crn <=> Kidney_crn + Kidney_tettet6coa in the mitochondrion. Kidney_TETTET6CPT2, encoded by CPT2.
- Kidney_coa + Kidney_tmndnccrn <=> Kidney_crn + Kidney_tmndnccoa in the mitochondrion. Kidney_TMNDNCCPT2, encoded by CPT2.
- Kidney_coa + Kidney_ttdcrn <=> Kidney_crn + Kidney_tdcoa in the mitochondrion. Kidney_TTDCPT2, encoded by CPT2.
- Kidney_h + Kidney_malcoa + Kidney_crn <=> Kidney_coa + Kidney_HC10859 in the mitochondrion. Kidney_r0432, encoded by CPT1A and CPT2.
- 4 Kidney_h2o + 4 Kidney_nad + 4 Kidney_coa + 4 Kidney_fad + Kidney_pmtcoa => 4 Kidney_h + 4 Kidney_nadh + 4 Kidney_accoa + 4 Kidney_fadh2 + Kidney_occoa in the mitochondrion. Kidney_FAOXC16080m, encoded by ACADS or ACADM.
- Kidney_accoa + Kidney_gly => Kidney_h + Kidney_coa + Kidney_acgly in the mitochondrion. Kidney_GLYACm, no gene assigned.
- 4 Kidney_h2o + 4 Kidney_nad + 4 Kidney_coa + 3 Kidney_fad + Kidney_hdd2coa => 4 Kidney_h + 4 Kidney_nadh + 4 Kidney_accoa + 3 Kidney_fadh2 + Kidney_occoa in the mitochondrion. Kidney_FAOXC161802m, encoded by ACADM or ACADS.
- Kidney_accoa + Kidney_leu_L => Kidney_h + Kidney_coa + Kidney_acleu_L in the mitochondrion. Kidney_ACLEUm, no gene assigned.
- 4 Kidney_h2o + 4 Kidney_nad + 4 Kidney_coa + 3 Kidney_fad + Kidney_hdcoa => 4 Kidney_h + 4 Kidney_nadh + 4 Kidney_accoa + 3 Kidney_fadh2 + Kidney_occoa in the mitochondrion. Kidney_FAOXC16180m, encoded by ACADS or ACADM.